Arnold2014_fum2_Cntl_Loopless_tpt1 (HAHerrmann/FluxSamplingCol0Fum2): gluconeogenesis
Organism: Arabidopsis thaliana
3 reactions and 11 genes.

- Malate + NAD+ <=> Oxaloacetate + NADH in the cytosol. Mal dehydrogenase (EC 1.1.1.37), encoded by c-NAD-MDH2 [AT5G43330] or c-NAD-MDH3 [AT5G56720] or PMDH1 [AT2G22780] or PMDH2 [AT5G09660].
- ATP + Oxaloacetate => CO2, carbon dioxide + Phosphoenolpyruvate + ADP in the cytosol. PEP carboxylase (EC 4.1.1.49), encoded by PCK2 [AT5G65690] or PCK1 [AT4G37870]. Closed in the default model.
- Orthophosphate + Oxaloacetate <=> Phosphoenolpyruvate + Bicarbonate in the cytosol. PEP carboxylase (EC 4.1.1.31), encoded by 4*(PPC1 [AT1G53310] or PPC2 [AT2G42600] or PPC3 [AT3G14940] or PPC4 [AT1G68750]).

Genes: c-NAD-MDH2, c-NAD-MDH3, PMDH1, PMDH2, PCK2, PCK1, 4*, PPC1, PPC2, PPC3, PPC4